Tyrosine metabolism in Escherichia coli Envira 10 1
Subsystem of AGORA2 Escherichia coli Envira 10 1, a genome-scale metabolic model of Escherichia coli Envira 10 1, version 2.01. It holds 19 reactions and 32 genes.

1. 3, 4-Dihydroxyphenylethyleneglycol:NAD+ Oxidoreductase (34DHOXPEGOX), EC 1.1.1.1
   3,4-Dihydroxymandelaldehyde + H+ + NADH ⇌ 3,4-Dihydroxyphenylethyleneglycol + NAD+  (cytosol)
   Genes: ECENVIRA101_RS26975 or ECENVIRA101_RS03565 or ECENVIRA101_RS04635 or WP_001355796.1 or WP_000737335.1 or ECENVIRA101_RS23335 or ECENVIRA101_RS08910

2. 3-Hydroxyphenylacetate,NADH:oxygen oxidoreductase (3-hydroxylating) (3HPHACOX), EC 1.14.13.3
   3-Hydroxyphenylacetate + H+ + NADH + O2 → (3,4-dihydroxyphenyl)acetate + H2O + NAD+  (cytosol)
   Genes: WP_001175460.1 or ECENVIRA101_RS01885

3. 3,4-dihydroxyphenylacetate 2,3-dioxygenase (DHPDO), EC 1.13.11.15
   (3,4-dihydroxyphenyl)acetate + O2 → 5-Carboxymethyl-2-hydroxymuconate semialdehyde + H+  (cytosol)
   Genes: (ECENVIRA101_RS01915 or WP_000516990.1) or (ECENVIRA101_RS01915 or WP_000516990.1)

4. 4 carboxy 2 hydroxymuconate 6 semialdehyde dehydrogenase (4C2HM6SADH), EC 1.1.1.312
   5-Carboxymethyl-2-hydroxymuconate semialdehyde + H2O + NAD+ → 5-Carboxymethyl-2-hydroxymuconate + 2 H+ + NADH  (cytosol)
   Genes: ECENVIRA101_RS01920 or WP_000757510.1

5. 5 carboxymethyl 2 hydroxymuconate delta isomerase (5CM2HMUDI), EC 5.3.3.10
   5-Carboxymethyl-2-hydroxymuconate ⇌ 5-Carboxy-2-oxohept-3-enedioate  (cytosol)
   Genes: ECENVIRA101_RS01910

6. 5 carboxy 2 oxohept 3 enedioate decarboxylation (5C2O3EDDC), EC 4.1.1.68
   5-Carboxy-2-oxohept-3-enedioate + H+ → 2-Hydroxyhepta-2-4-dienedioate + CO2  (cytosol)
   Genes: ECENVIRA101_RS01925

7. 2-hydroxyhepta-2,4-diene-1,7-dioate isomerase (HHDDI), EC 4.1.1.68
   2-Hydroxyhepta-2-4-dienedioate ⇌ 2-Oxohept-3-ene-1,7-dioate  (cytosol)
   Genes: ECENVIRA101_RS01925 or WP_000679090.1

8. 2-oxo-hept-3-ene-1,7-dioate hydratase (OHEDH), EC 4.2.1.-
   2-Oxohept-3-ene-1,7-dioate + H2O → 2,4-Dihydroxyhept-2-enedioate  (cytosol)
   Genes: ECENVIRA101_RS01905 or WP_000459750.1

9. 2,4-dihydroxyhept-2-ene-1,7-dioic acid aldolase (DHEDAA), EC 4.1.2.52
   2,4-Dihydroxyhept-2-enedioate → Pyruvate + Succinic semialdehyde  (cytosol)
   Genes: WP_000431702.1 or ECENVIRA101_RS01900

10. Arogenate dehydrogenase (NAD+) (L_AROND), EC 1.3.1.43
   L-Arogenate + NAD+ ⇌ CO2 + NADH + L-tyrosine  (cytosol)
   Genes: 1115998.3.3492_10_23.peg

11. 2-iminoacetate synthase (2IMZS)
   S-Adenosyl-L-methionine + NADPH + L-tyrosine ⇌ 5-Deoxyadenosine + H+ + Iminoglycine + L-methionine + NADP+ + p-Cresol  (cytosol)
   Genes: 1115998.3.298.peg

12. Tyrosine Transaminase (TYRTA), EC 2.6.1.1, 2.6.1.5, 2.6.1.57, 2.6.1.9
   2-Oxoglutarate + L-tyrosine ⇌ 3-(4-hydroxyphenyl)pyruvate + L-glutamate  (cytosol)
   Genes: 1115998.3.1417_21.peg or 1115998.3.2888_20.peg or 1115998.3.380_21.peg or 1115998.3.5169_16.peg

13. 4-Hydroxyphenylpyruvate:Oxygen Oxidoreductase (34HPPOR), EC 1.13.11.27
   3-(4-hydroxyphenyl)pyruvate + O2 → CO2 + homogentisate  (cytosol)
   Genes: ECENVIRA101_RS26680 or ECENVIRA101_RS26680

14. 4-Hydroxyphenylpyruvate:oxygen oxidoreductase (decarboxylating) (34HPPORdc)
   2 3-(4-hydroxyphenyl)pyruvate + O2 → 2 4-hydroxyphenylacetate + 2 CO2  (cytosol)
   Genes: WP_000815352.1

15. 4-hydroxyphenylacetate,nadh[c]:oxygen oxidoreductase (3-hydroxylating) (4HP34DHPD), EC 1.14.13.3
   4-hydroxyphenylacetate + H+ + NADH + O2 → (3,4-dihydroxyphenyl)acetate + H2O + NAD+  (cytosol)
   Genes: WP_001175460.1 or ECENVIRA101_RS01885

16. 3-Maleylpyruvate cis-trans-isomerase (MPTI)
   Maleylpyruvate ⇌ 3-Fumarylpyruvate  (cytosol)
   Genes: WP_000861334.1 or WP_000969368.1

17. prephenate dehydrogenase (PPND), EC 1.3.1.12
   NAD+ + Prephenate → 3-(4-hydroxyphenyl)pyruvate + CO2 + NADH  (cytosol)
   Genes: 1115998.3.3492_10_23.peg

18. PrephenateNADP+ oxidoreductase(decarboxylating) (PPND2), EC 1.3.1.13
   NADP+ + Prephenate → 3-(4-hydroxyphenyl)pyruvate + CO2 + NADPH  (cytosol)
   Genes: ECENVIRA101_RS17450

19. Tyramine:Oxygen Oxidoreductase (Deaminating) (Flavin-Containing) (Cytosol) (TYROXDAc), EC 1.4.3.21, 1.4.3.4, 1.4.9.2, 1.4.99.4
   H2O + O2 + Tyramine → (4-hydroxyphenyl)acetaldehyde + Hydrogen peroxide + Ammonium  (cytosol)
   Genes: ECENVIRA101_RS09885